Cardiolipin Biosynthesis CL(i-14:0/a-15:0/i-15:0/i-17:0) (SMP0061328, PW062279)

Organism: Homo sapiens
Category: Metabolite Pathway / Disease

Description
Cardiolipin (CL) is an important component of the inner mitochondrial membrane where it constitutes about 20% of the total lipid composition. It is essential for the optimal function of numerous enzymes that are involved in mitochondrial energy metabolism. (Wikipedia) Cardiolipin biosynthesis occurs mainly in the mitochondria, but there also exists an alternative synthesis route for CDP-diacylglycerol that takes place in the endoplasmic reticulum. This second route may supplement this pathway. All membrane-localized enzymes are coloured dark green in the image. First, dihydroxyacetone phosphate (or glycerone phosphate) from glycolysis is used by the cytosolic enzyme glycerol-3-phosphate dehydrogenase [NAD(+)] to synthesize sn-glycerol 3-phosphate. Second, the mitochondrial outer membrane enzyme glycerol-3-phosphate acyltransferase esterifies an acyl-group to the sn-1 position of sn-glycerol 3-phosphate to form 1-acyl-sn-glycerol 3-phosphate (lysophosphatidic acid or LPA). Third, the enzyme 1-acyl-sn-glycerol-3-phosphate acyltransferase converts LPA into phosphatidic acid (PA or 1,2-diacyl-sn-glycerol 3-phosphate) by esterifying an acyl-group to the sn-2 position of the glycerol backbone. PA is then transferred to the inner mitochondrial membrane to continue cardiolipin synthesis. Fourth, magnesium-dependent phosphatidate cytidylyltransferase catalyzes the conversion of PA into CDP-diacylglycerol. Fifth, CDP-diacylglycerol--glycerol-3-phosphate 3-phosphatidyltransferase synthesizes phosphatidylglycerophosphate (PGP). Sixth, phosphatidylglycerophosphatase and protein-tyrosine phosphatase dephosphorylates PGP to form phosphatidylglycerol (PG). Last, cardiolipin synthase catalyzes the synthesis of cardiolipin by transferring a phosphatidyl group from a second CDP-diacylglycerol to PG. It requires a divalent metal cation cofactor. Newly synthesized cardiolipins undergo remodeling, a process carried out by the enzyme tafazzin. A mutated tafazzin gene disrupts this post-synthetic remodeling and causes Barth syndrome (BTHS), an X-linked human disease (PMID: 16973164). BTHS patients seem to lack acyl specificity and consequently, many potential cardiolipin species can exist (PMID: 16226238).

Steps
1. NADH + Dihydroxyacetone phosphate + Hydrogen Ion => NAD + Glycerol 3-phosphate; enzyme: Glycerol-3-phosphate dehydrogenase [NAD(+)], cytoplasmic (GPD1)
2. Isotetradecanoyl-CoA + Glycerol 3-phosphate => Coenzyme A + LPA(i-14:0/0:0); enzyme: Glycerol-3-phosphate acyltransferase 1, mitochondrial (GPAM)
3. LPA(i-14:0/0:0) + Anteisopentadecanoyl-CoA => Coenzyme A + PA(i-14:0/a-15:0); enzyme: 1-acyl-sn-glycerol-3-phosphate acyltransferase epsilon (AGPAT5)
4. Cytidine triphosphate + PA(i-14:0/a-15:0) => CDP-DG(i-14:0/a-15:0) + Pyrophosphate; enzyme: Phosphatidate cytidylyltransferase 2 (CDS2); EC 2.7.7.41
5. CDP-DG(i-14:0/a-15:0) + Glycerol 3-phosphate => Cytidine monophosphate + PGP(i-14:0/a-15:0); enzyme: CDP-diacylglycerol--glycerol-3-phosphate 3-phosphatidyltransferase, mitochondrial (PGS1); EC 2.7.8.5
6. Water + PGP(i-14:0/a-15:0) => PG(i-14:0/a-15:0) + Phosphate; enzyme: Phosphatidylglycerophosphatase and protein-tyrosine phosphatase 1 (PTPMT1)
7. CDP-DG(i-15:0/i-17:0) + PG(i-14:0/a-15:0) => Cytidine monophosphate + CL(i-14:0/a-15:0/i-15:0/i-17:0); enzyme: Cardiolipin synthase (CRLS1)

Linked pathways
Glycolysis via Dihydroxyacetone phosphate

Proteins
Phosphatidate cytidylyltransferase 2 (CDS2, O95674); Cardiolipin synthase (CRLS1, Q9UJA2); CDP-diacylglycerol--glycerol-3-phosphate 3-phosphatidyltransferase, mitochondrial (PGS1, Q32NB8); Glycerol-3-phosphate acyltransferase 1, mitochondrial (GPAM, Q9HCL2); Glycerol-3-phosphate dehydrogenase [NAD(+)], cytoplasmic (GPD1, P21695); Phosphatidylglycerophosphatase and protein-tyrosine phosphatase 1 (PTPMT1, Q8WUK0); 1-acyl-sn-glycerol-3-phosphate acyltransferase epsilon (AGPAT5, Q9NUQ2)

Metabolites
Anteisopentadecanoyl-CoA; CDP-DG(i-14:0/a-15:0); CDP-DG(i-15:0/i-17:0); CL(i-14:0/a-15:0/i-15:0/i-17:0); Coenzyme A; Cytidine monophosphate; Cytidine triphosphate; Dihydroxyacetone phosphate; Glycerol 3-phosphate; Hydrogen Ion; Isotetradecanoyl-CoA; LPA(i-14:0/0:0); NAD; NADH; PA(i-14:0/a-15:0); PG(i-14:0/a-15:0); PGP(i-14:0/a-15:0); Phosphate; Pyrophosphate; Water

References
PMID 16678169, PMID 21173190, PMID 22409430, PMID 18238778, PMID 16460752, PMID 24549054, PMID 7772607, PMID 14702039, PMID 17974005